SRR22360833_bin.13 (ParkinsonLab/Chicken_microbiome): BAI-PWY
Organism: an organism or community that the file does not name
6 reactions and 2 genes.

1. 3alpha-Hydroxy-5beta-cholanate:NAD+ oxidoreductase (rxn02890_c0), EC 1.1.1.52
   NAD + Lithocholate <-> H+ + NADH + 3-Oxo-5beta-cholanate  (cytosol)
   Genes: k141_87654_6781_5444

2. 3,7,12-trioxo-5beta-cholanate dehydrogenase (rxn21854_c0), EC 1.1.1.52
   NAD + Cholate <-> H+ + NADH + (5beta,7alpha,12alpha)-7,12-dihydroxy-3-oxocholan-24-oate  (cytosol)
   Genes: k141_87654_6781_5444

3. 3-dehydro-bile acid Δ4,6-reductase (rxn41554_c0), EC 1.3.1.116
   H+ + NADH + 12alpha-Hydroxy-3-oxochola-4,6-dienoate -> NAD + 12-alpha-hydroxy-3 oxochol-4-enoate  (cytosol)
   Genes: k141_72418_87_1703

4. 3alpha-hydroxycholanate dehydrogenase (NAD+) utilizing DCA (rxn45097_c0), EC 1.1.1.52
   NAD + Deoxycholate <-> H+ + NADH + (5beta,12alpha)-12-hydroxy-3-oxocholan-24-oate  (cytosol)
   Genes: k141_87654_6781_5444

5. 3-alpha hydroxysteroid dehydrogenase, NAD+ dependent (rxn90075_c0), EC 1.1.1.52
   NAD [cytosol] + Cholate [extracellular space] <-> H+ [cytosol] + NADH [cytosol] + (5beta,7alpha,12alpha)-7,12-dihydroxy-3-oxocholan-24-oate [extracellular space]
   Genes: k141_87654_6781_5444

6. 3-dehydro-bile acid Δ4,6-reductase (rxn90081_c0), EC 1.3.1.116
   H+ + NADH + 3-oxochol-4,6-dienoate-c0 -> NAD + 3-oxochol-4-en-24-oate-c0  (cytosol)
   Genes: k141_72418_87_1703

Genes: k141_87654_6781_5444, k141_72418_87_1703